AGORA2 Helicobacter pylori GAM118Bi: Drug metabolism
Organism: Helicobacter pylori GAM118Bi
4 reactions and 2 genes.
Reactions are grouped by the subsystem they have in other AGORA2 strains.

1. Chloramphenicol Microbiota nitroreduction
   Chloramphenicol + proton + Nicotinamide adenine dinucleotide phosphate - reduced ⇌ Water + Nicotinamide adenine dinucleotide phosphate + Nitrosochloramphenicol  (cytoplasm)
   Genes: 1159027.3.1102.peg or 1159027.3.1103.peg

2. Cytochrome Cbb3 oxidase (Ubiquinol), periplasmatic
   4 proton [cytoplasm] + 0.5 O2 [cytoplasm] + Ubiquinol-8 [cytoplasm] → Water [cytoplasm] + 4 proton [periplasm] + Ubiquinone-8 [cytoplasm]

3. Clonazepam Microbiota nitroreduction
   Clonazepam + 3 proton + 3 Nicotinamide adenine dinucleotide phosphate - reduced ⇌ 7-Aminoclonazepam + 2 Water + 3 Nicotinamide adenine dinucleotide phosphate  (cytoplasm)
   Genes: 1159027.3.1102.peg or 1159027.3.1103.peg

4. Nitrazepam Microbiota nitroreduction
   3 proton + 3 Nicotinamide adenine dinucleotide phosphate - reduced + Nitrazepam, Benzalin, Neozepam ⇌ 7-Amino Nitrozepam + 2 Water + 3 Nicotinamide adenine dinucleotide phosphate  (cytoplasm)
   Genes: 1159027.3.1102.peg or 1159027.3.1103.peg

Genes: 1159027.3.1102.peg, 1159027.3.1103.peg